AGORA2 Helicobacter pylori GAM260ASi: Purine catabolism
Organism: Helicobacter pylori GAM260ASi
11 reactions and 9 genes.
Reactions are grouped by the subsystem they have in other AGORA2 strains.

- 5-Hydroxyisourate + H2O <=> 5-Hydroxy-2-oxo-4-ureido-2,5-dihydro-1H-imidazole-5-carboxylate + H+ in the cytoplasm. 5-Hydroxyisourate amidohydrolase, encoded by WP_001952068.1 or HMPREF1416_RS04680 or HMPREF1416_RS06285.
- H2O + IMP => Inosine + phosphate in the cytoplasm. 5-Nucleotidase (IMP) (EC 3.1.3.5, 3.1.3.99), encoded by WP_001952749.1.
- Inosine + phosphate <=> Hypoxanthine + alpha-D-Ribose 1-phosphate in the cytoplasm. Purine-Nucleoside Phosphorylase (Inosine) (EC 2.4.2.1, 2.4.2.15), encoded by HMPREF1416_RS07430 or WP_000187735.1 or WP_025448818.1.
- Deoxyinosine + phosphate <=> 2-Deoxy-D-ribose 1-phosphate + Hypoxanthine in the cytoplasm. Purine-Nucleoside Phosphorylase (Deoxyinosine) (EC 2.4.2.1, 2.4.2.4), encoded by HMPREF1416_RS07430 or WP_025448818.1 or WP_000187735.1.
- 2-deoxyadenosine + phosphate <=> 2-Deoxy-D-ribose 1-phosphate + Adenine in the cytoplasm. Purine-Nucleoside Phosphorylase (Deoxyadenosine) (EC 2.4.2.1), encoded by HMPREF1416_RS07430 or WP_000187735.1 or WP_025448818.1.
- Deoxyguanosine + phosphate <=> 2-Deoxy-D-ribose 1-phosphate + Guanine in the cytoplasm. Purine-Nucleoside Phosphorylase (Deoxyguanosine) (EC 2.4.2.1, 2.4.2.4), encoded by HMPREF1416_RS07430 or WP_000187735.1 or WP_025448818.1.
- Guanosine + phosphate <=> Guanine + alpha-D-Ribose 1-phosphate in the cytoplasm. Purine-Nucleoside Phosphorylase (Guanosine) (EC 2.4.2.1, 2.4.2.15), encoded by HMPREF1416_RS07430 or WP_000187735.1 or WP_025448818.1.
- Nebularine + phosphate <=> Purine + alpha-D-Ribose 1-phosphate in the cytoplasm. Purine nucleoside:orthophosphate ribosyltransferase, encoded by WP_025448818.1 or WP_000187735.1.
- 5-Ureido-4-imidazole carboxylate + H2O + 2 H+ <=> 4-Amino-5-imidazolecarboxylic acid + CO2 + Ammonium in the cytoplasm. 5-Ureido-4-imidazole carboxylate hydrolase, encoded by HMPREF1416_RS08645.
- H2O + Ureidoglycine <=> Ammonium + (-)-Ureidoglycolate in the cytoplasm. Ureidoglycine aminohydrolase (EC 3.5.3.26), encoded by HMPREF1416_RS08645.
- Diphosphate + Xanthosine 5-phosphate <=> 5-Phospho-alpha-D-ribose 1-diphosphate + Xanthine in the cytoplasm. Xanthine phosphoribosyltransferase, reversible (EC 2.4.2.22, 2.4.2.8), encoded by HMPREF1416_RS08385.

Genes: WP_001952068.1, HMPREF1416_RS04680, HMPREF1416_RS06285, WP_001952749.1, WP_025448818.1, WP_000187735.1, HMPREF1416_RS07430, HMPREF1416_RS08645, HMPREF1416_RS08385